# D-Amino acid metabolism - Escherichia coli SMS-3-5 (environmental)
KEGG pathway ecm00470
Organism: Escherichia coli SMS-3-5 (environmental) (Prokaryotes > Bacteria > Enterobacteria > Escherichia)
Derived from the reference map by orthology, which does not show that the pathway is active here.
Class: Metabolism > Metabolism of other amino acids

## Reactions
* L-Arginine <=> D-Arginine (R00567, EC 5.1.1.10). Catalysed by amino-acid racemase: EcSMS35_2987.
* L-Alanine <=> D-Alanine (R00401, EC 5.1.1.1). Catalysed by alanine racemase: alr1 (EcSMS35_1959), alr2 (EcSMS35_4514).
* D-Alanine => D-Alanyl-D-alanine. ATP + 2 D-Alanine <=> ADP + Orthophosphate + D-Alanyl-D-alanine (R01150, EC 6.3.2.4). Catalysed by D-alanine-D-alanine ligase: ddlA (EcSMS35_0410), ddlB (EcSMS35_0097).
* L-Aspartate <=> D-Aspartate (R00491, EC 5.1.1.13). Catalysed by aspartate racemase: EcSMS35_1090.
* L-Glutamine <=> D-Glutamine (R00579, EC 5.1.1.10). Catalysed by amino-acid racemase: EcSMS35_2987.
* D-Glutamine => D-Glutamate. D-Glutamine + H2O <=> D-Glutamate + Ammonia (R01579, EC 3.5.1.2). Catalysed by glutaminase: glsA2 (EcSMS35_1648), glsA1 (EcSMS35_0528).
* D-Glutamate => UDP-N-acetylmuramoyl-L-alanyl-D-glutamate. ATP + UDP-N-acetylmuramoyl-L-alanine + D-Glutamate <=> ADP + Orthophosphate + UDP-N-acetylmuramoyl-L-alanyl-D-glutamate (R02783, EC 6.3.2.9). Catalysed by UDP-N-acetylmuramoylalanine--D-glutamate ligase: murD (EcSMS35_0093).
* N-Acetyl-D-glutamate <=> N-Acetyl-L-glutamate (R13097, EC 5.1.1.25). Catalysed by L-Ala-D/L-Glu epimerase / N-acetyl-D-glutamate racemase: EcSMS35_1796.
* L-Glutamate <=> D-Glutamate (R00260, EC 5.1.1.3). Catalysed by glutamate racemase: murI (EcSMS35_4414).
* L-Serine <=> D-Serine (R00589, EC 5.1.1.10). Catalysed by amino-acid racemase: EcSMS35_2987.
* D-Serine <=> Pyruvate. D-Serine <=> Pyruvate + Ammonia (R00221, EC 4.3.1.18). Catalysed by D-serine dehydratase: dsdA (EcSMS35_2516), EcSMS35_4895.
* L-Ornithine <=> D-Ornithine (R00672, EC 5.1.1.10). Catalysed by amino-acid racemase: EcSMS35_2987.
* D-Phenylalanine => Phenylpyruvate. D-Phenylalanine + H2O + Quinone <=> Phenylpyruvate + Ammonia + Hydroquinone (R01374, EC 1.4.5.1). Catalysed by D-amino-acid dehydrogenase: dadA (EcSMS35_1960).
* L-Cysteine <=> D-Cysteine (R00903, EC 5.1.1.10). Catalysed by amino-acid racemase: EcSMS35_2987.
* D-Cysteine => Pyruvate. D-Cysteine + H2O <=> Hydrogen sulfide + Ammonia + Pyruvate (R01874, EC 4.4.1.15). Catalysed by D-cysteine desulfhydrase: dcyD (EcSMS35_1263).
* LL-2,6-Diaminoheptanedioate <=> meso-2,6-Diaminoheptanedioate (R02735, EC 5.1.1.7). Catalysed by diaminopimelate epimerase: dapF (EcSMS35_4175).
* meso-2,6-Diaminoheptanedioate => L-Lysine. meso-2,6-Diaminoheptanedioate <=> L-Lysine + CO2 (R00451, EC 4.1.1.20). Catalysed by diaminopimelate decarboxylase: lysA (EcSMS35_2986).
* L-Lysine <=> D-Lysine (R00460, EC 5.1.1.10). Catalysed by amino-acid racemase: EcSMS35_2987.
